One subsystem of Acidaminococcus fermentans DSM 20731 (complicatedZ/CGP), a genome-scale metabolic model of Acidaminococcus fermentans DSM 20731: 6 reactions and 7 genes.
The model file names no subsystems; reactions are grouped by the subsystem or pathway that their identifiers have in BiGG, VMH, KEGG or MetaCyc, so a group may be only a fragment of its pathway.

1. O-acetylhomoserine (thiol)-lyase, EC 2.5.1.49
   O-Acetyl-L-homoserine + Hydrogen sulfide -> Acetate + H+ + L-homocysteine  (cytosol)
   Genes: 575584.3.2429.peg or 575584.3.318.peg

2. L-methionine-R-sulfoxide reductase, EC 1.8.4.14
   L-methionine-R-sulfoxide + Reduced thioredoxin -> H2O + L-methionine + Oxidized thioredoxin  (cytosol)
   Genes: BN2667_RS08700

3. methionine g lyase, EC 4.4.1.11
   H2O + L-methionine -> 2-Oxobutanoate + Methanethiol + Ammonium  (cytosol)
   Genes: g.23271.CDS.2214

4. cystathionine b-lyase, EC 4.4.1.8
   L-cystathionine + H2O -> L-homocysteine + Ammonium + Pyruvate  (cytosol)
   Genes: 575584.3.2564_18.peg

5. Cystathionine G-Lyase, EC 4.4.1.1
   L-cystathionine + H2O -> 2-Oxobutanoate + L-cysteine + Ammonium  (cytosol)
   Genes: Bacillus_subtilis_B_1__.RAST.CDS.3663

6. O-succinylhomoserine lyase (L-cysteine), EC 2.5.1.48
   L-cysteine + O-Succinyl-L-homoserine -> L-cystathionine + H+ + Succinate  (cytosol)
   Genes: BQ2674_RS00680

Genes: 575584.3.2429.peg, 575584.3.318.peg, 575584.3.2564_18.peg, Bacillus_subtilis_B_1__.RAST.CDS.3663, g.23271.CDS.2214, BQ2674_RS00680, BN2667_RS08700

Subsystem: Methionine Metabolism